gapseq_com (YunliEricHsieh/IMIC): L-proline biosynthesis I
Organism: an organism or community that the file does not name
10 reactions and 7 genes.
The model file names no subsystems; reactions are grouped by the subsystem or pathway that their identifiers have in BiGG, VMH, KEGG or MetaCyc, so a group may be only a fragment of its pathway.

- ATP-c0 + L-Glutamate-c0 => L-Glutamyl 5-phosphate-c0 + ADP-c0 in the c 8. ATP:L-glutamate 5-phosphotransferase, no gene assigned.
- H+-c0 + L-Glutamyl 5-phosphate-c0 + NADPH-c0 => L-Glutamate5-semialdehyde-c0 + NADP-c0 + Phosphate-c0 in the c 8. L-glutamate-5-semialdehyde:NADP+ 5-oxidoreductase (phosphorylating), encoded by HLX50_19445.
- L-Glutamate5-semialdehyde-c0 => H+-c0 + 1-Pyrroline-5-carboxylate-c0 + H2O-c0 in the c 8. R03314, no gene assigned.
- 2 H+-c0 + NADH-c0 + 1-Pyrroline-5-carboxylate-c0 => L-Proline-c0 + NAD-c0 in the c 8. L-Proline:NAD+ 5-oxidoreductase, encoded by HLX50_11865.
- L-Proline-c0 + Ubiquinone-8-c0 => H+-c0 + 1-Pyrroline-5-carboxylate-c0 + Ubiquinol-8-c0 in the c 8. proline oxidase, no gene assigned.
- 2 H+-c0 + 1-Pyrroline-5-carboxylate-c0 + NADPH-c0 => L-Proline-c0 + NADP-c0 in the c 8. L-Proline:NADP+ 5-oxidoreductase, encoded by HLX50_07965.
- NADP-c0 + trans-4-Hydroxy-L-proline-c0 => 2 H+-c0 + NADPH-c0 + 3-Hydroxy-L-1-pyrroline-5-carboxylate-c0 in the c 8. trans-4-Hydroxy-L-proline:NADP+ 5-oxidoreductase, encoded by HLX50_21900.
- L-Glutamyl 1-phosphate-c0 + NADPH-c0 => L-Glutamate1-semialdehyde-c0 + NADP-c0 + Phosphate-c0 in the c 8. (S)-4-Amino-5-oxopentanoate:NADP+ 5-oxidoreductase, encoded by HLX50_22305.
- trans-4-Hydroxy-L-proline-c0 + NAD-c0 => 2 H+-c0 + NADH-c0 + 3-Hydroxy-L-1-pyrroline-5-carboxylate-c0 in the c 8. trans-4-Hydroxy-L-proline:NAD+ 5-oxidoreductase, encoded by HLX50_04205.
- L-Glutamyl 5-phosphate-c0 + ADP-c0 => ATP-c0 + L-Glutamate-c0 in the c 8. ATP:L-glutamate 5-phosphotransferase, encoded by HLX50_21190.